Prochlorococcus marinus subsp. pastoris str. CCMP1986 SEED model (ModelSEED/ProjectNotebooks): Folate Biosynthesis
Organism: Prochlorococcus marinus subsp. pastoris str. CCMP1986
17 reactions and 10 genes.

reaction | equation | compartment | EC | gene rule | PMID
chorismate:L-glutamine aminotransferase | L-Glutamine + Chorismate ⇌ L-Glutamate + ADC | cytosol | 2.6.1.85 | peg.184 | -
Tetrahydrofolate:L-glutamate gamma-ligase (ADP-forming) | ATP + L-Glutamate + Tetrahydrofolate → ADP + Phosphate + H+ + THF-L-glutamate | cytosol | 6.3.2.17 | peg.1298 | -
7,8-dihydropteroate:L-glutamate ligase (ADP-forming) | ATP + L-Glutamate + Dihydropteroate → ADP + Phosphate + H+ + Dihydrofolate | cytosol | 6.3.2.12 | peg.1298 | -
4-amino-4-deoxychorismate pyruvate-lyase | ADC → Pyruvate + H+ + ABEE | cytosol | 4.1.3.38 | (peg.875) or (peg.1689) | -
2-Amino-4-hydroxy-6-hydroxymethyl-7,8-dihydropteridine:4- | ABEE + 6-hydroxymethyl dihydropterin ⇌ H2O + Dihydropteroate | cytosol | 2.5.1.15 | peg.827 | -
2-Amino-4-hydroxy-6-hydroxymethyl-7,8-dihydropteridine- | ABEE + 2-Amino-4-hydroxy-6-hydroxymethyl-7-8-dihydropteridinediphosphate → PPi + Dihydropteroate | cytosol | 2.5.1.15 | peg.827 | -
2'-Deoxyinosine-5'-triphosphate pyrophosphohydrolase | H2O + dITP → PPi + dIMP | cytosol | 3.6.1.19 | peg.1680 | -
Uridine triphosphate pyrophosphohydrolase | H2O + UTP → PPi + UMP | cytosol | 3.6.1.8 | peg.1680 | -
dUTP nucleotidohydrolase | H2O + dUTP → PPi + dUMP | cytosol | 3.6.1.19 | peg.1680 | -
2-Amino-4-hydroxy-6-(D-erythro-1,2,3-trihydroxypropyl)-7,8- | Dihydroneopterin ⇌ Glycolaldehyde + 6-hydroxymethyl dihydropterin | cytosol | 4.1.2.25 | peg.588 | -
ATP:2-amino-4-hydroxy-6-hydroxymethyl-7,8-dihydropteridine | ATP + 6-hydroxymethyl dihydropterin ⇌ AMP + 2-Amino-4-hydroxy-6-hydroxymethyl-7-8-dihydropteridinediphosphate | cytosol | 2.7.6.3 | peg.285 | -
2'-Deoxyguanosine 5'-triphosphate pyrophosphohydrolase | H2O + dGTP → PPi + dGMP | cytosol | 3.6.1.19 | peg.1680 | -
5,10-Methylenetetrahydrofolate:glycine hydroxymethyltransferase | H2O + Glycine + 5-10-Methylenetetrahydrofolate ⇌ L-Serine + Tetrahydrofolate | cytosol | 2.1.2.1 | peg.256 | -
XTP pyrophosphohydrolase | H2O + XTP → PPi + XMP | cytosol | 3.6.1.19 | peg.1680 | -
5,10-methylenetetrahydrofolate:NADP+ oxidoreductase | NADP + 5-10-Methylenetetrahydrofolate ⇌ NADPH + 5-10-Methenyltetrahydrofolate | cytosol | 1.5.1.5 | peg.1065 | -
Guanosine 5'-triphosphate pyrophosphohydrolase | H2O + GTP → PPi + GMP | cytosol | 3.6.1.8 | peg.1680 | -
Inosine 5'-triphosphate pyrophosphohydrolase | H2O + ITP → PPi + IMP | cytosol | 3.6.1.8 | peg.1680 | -

Genes: peg.184, peg.1680, peg.827, peg.875, peg.1689, peg.588, peg.256, peg.1065, peg.1298, peg.285